One subsystem of Gut microbiome atlas model msp_0285, a genome-scale metabolic model of [Clostridium] sp. CAG:217 / Clostridiales bacterium CIM:MAG 317 1 (metagenomic species pangenome msp_0285): 3 reactions.
The model file names no subsystems; reactions are grouped by the subsystem or pathway that their identifiers have in BiGG, VMH, KEGG or MetaCyc, so a group may be only a fragment of its pathway.

reaction | equation | compartment | EC | gene rule | PMID
ATP:selenide, water phosphotransferase | H2O + ATP + Selenide <=> Phosphate + AMP + 2 H+ + Selenophosphate | cytosol | 2.7.9.3 | - | -
Selenomethionine methanethiol-lyase (deaminating) | H2O + Selenomethionine <=> NH3 + 2-Oxobutyrate + Methaneselenol | cytosol | 4.4.1.11 | - | -
Selenocystathionine L-homocysteine-lyase (deaminating) | H2O + Selenocystathionine => NH3 + Pyruvate + Selenohomocysteine | cytosol | 4.4.1.8 | - | -

Subsystem: Selenocompound metabolism